Carbon metabolism - Planococcus sp. Y42
KEGG pathway pmar01200
Organism: Planococcus sp. Y42 (Prokaryotes > Bacteria > Bacilli > Planococcus)
Genes are placed on KEGG's reference pathway by orthology. The organism may not use every step.
Class: Pathway map

Carbon metabolism is the most basic aspect of life. This map presents an overall view of central carbon metabolism, where the number of carbons is shown for each compound denoted by a circle, excluding a cofactor (CoA, CoM, THF, or THMPT) that is replaced by an asterisk. The map contains carbon utilization pathways of glycolysis (map00010), pentose phosphate pathway (map00030), and citrate cycle (map00020), and six known carbon fixation pathways (map00710 and map00720) as well as some pathways of methane metabolism (map00680). The six carbon fixation pathways are: (1) reductive pentose phosphate cycle (Calvin cycle) in plants and cyanobacteria that perform oxygenic photosynthesis, (2) reductive citrate cycle in photosynthetic green sulfur bacteria and some chemolithoautotrophs, (3) 3-hydroxypropionate bi-cycle in photosynthetic green nonsulfur bacteria, two variants of 4-hydroxybutyrate pathways in Crenarchaeota called (4) hydroxypropionate-hydroxybutyrate cycle and (5) dicarboxylate-hydroxybutyrate cycle, and (6) reductive acetyl-CoA pathway in methanogenic bacteria.

Glycolysis (Embden-Meyerhof pathway), glucose => pyruvate (module M00001, complete in this genome):
Step 1: alpha-D-Glucose => alpha-D-Glucose 6-phosphate. ATP + alpha-D-Glucose <=> ADP + alpha-D-Glucose 6-phosphate (R01786, EC 2.7.1.2). Catalysed by glucokinase: B0X71_13555, B0X71_18065.
Step 2: alpha-D-Glucose 6-phosphate <=> D-Fructose 6-phosphate (R13199, EC 5.3.1.9). Catalysed by glucose-6-phosphate isomerase: B0X71_18060.
Step 3: D-Fructose 6-phosphate => D-Fructose 1,6-bisphosphate. ATP + D-Fructose 6-phosphate <=> ADP + D-Fructose 1,6-bisphosphate (R00756, EC 2.7.1.11). Catalysed by 6-phosphofructokinase 1: B0X71_06745.
Step 4: D-Fructose 1,6-bisphosphate <=> Glycerone phosphate + D-Glyceraldehyde 3-phosphate (R01068, EC 4.1.2.13). Catalysed by fructose-bisphosphate aldolase, class I: B0X71_18440; fructose-bisphosphate aldolase, class II: B0X71_15105.
Step 5: Glycerone phosphate <=> D-Glyceraldehyde 3-phosphate. D-Glyceraldehyde 3-phosphate <=> Glycerone phosphate (R01015, EC 5.3.1.1). Catalysed by triosephosphate isomerase (TIM): B0X71_05850.
Step 6: D-Glyceraldehyde 3-phosphate <=> 3-Phospho-D-glyceroyl phosphate. D-Glyceraldehyde 3-phosphate + Orthophosphate + NAD+ <=> 3-Phospho-D-glyceroyl phosphate + NADH + H+ (R01061, EC 1.2.1.12, 1.2.1.59). Catalysed by glyceraldehyde 3-phosphate dehydrogenase (phosphorylating): B0X71_05840; glyceraldehyde-3-phosphate dehydrogenase (NAD(P)+) (phosphorylating): B0X71_06805. Alternatively: D-Glyceraldehyde 3-phosphate + Orthophosphate + NADP+ <=> 3-Phospho-D-glyceroyl phosphate + NADPH + H+ (R01063, EC 1.2.1.59). Catalysed by glyceraldehyde-3-phosphate dehydrogenase (NAD(P)+) (phosphorylating): B0X71_06805.
Step 7: 3-Phospho-D-glyceroyl phosphate <=> 3-Phospho-D-glycerate. ATP + 3-Phospho-D-glycerate <=> ADP + 3-Phospho-D-glyceroyl phosphate (R01512, EC 2.7.2.3). Catalysed by phosphoglycerate kinase: B0X71_05845.
Step 8: 3-Phospho-D-glycerate <=> 2-Phospho-D-glycerate. 2-Phospho-D-glycerate <=> 3-Phospho-D-glycerate (R01518, EC 5.4.2.11, 5.4.2.12). Catalysed by 2,3-bisphosphoglycerate-dependent phosphoglycerate mutase: B0X71_15940, B0X71_16640; 2,3-bisphosphoglycerate-independent phosphoglycerate mutase: B0X71_05855.
Step 9: 2-Phospho-D-glycerate <=> Phosphoenolpyruvate. 2-Phospho-D-glycerate <=> Phosphoenolpyruvate + H2O (R00658, EC 4.2.1.11). Catalysed by enolase 1/2/3: B0X71_05860.
Step 10: Phosphoenolpyruvate => Pyruvate. ATP + Pyruvate <=> ADP + Phosphoenolpyruvate (R00200, EC 2.7.1.40). Catalysed by pyruvate kinase: B0X71_06750.

Citrate cycle (TCA cycle, Krebs cycle) (module M00009, complete in this genome):
Step 1: Acetyl-CoA + Oxaloacetate <=> Citrate. Citrate + CoA <=> Acetyl-CoA + H2O + Oxaloacetate (R00351, EC 2.3.3.1). Catalysed by citrate synthase: B0X71_00925, B0X71_06760.
Step 2: Citrate => Isocitrate. Citrate <=> cis-Aconitate + H2O (R01325, EC 4.2.1.3). Catalysed by aconitate hydratase: B0X71_08185. Then: Isocitrate <=> cis-Aconitate + H2O (R01900, EC 4.2.1.3). Catalysed by aconitate hydratase: B0X71_08185. Alternatively: Citrate <=> Isocitrate (R01324, EC 4.2.1.3). Catalysed by aconitate hydratase: B0X71_08185.
Step 3: Isocitrate => 2-Oxoglutarate. Isocitrate + NADP+ <=> Oxalosuccinate + NADPH + H+ (R01899, EC 1.1.1.42). Catalysed by isocitrate dehydrogenase: B0X71_06765. Then: Oxalosuccinate <=> 2-Oxoglutarate + CO2 (R00268, EC 1.1.1.42). Catalysed by isocitrate dehydrogenase: B0X71_06765. Alternatively: Isocitrate + NADP+ <=> 2-Oxoglutarate + CO2 + NADPH + H+ (R00267, EC 1.1.1.42). Catalysed by isocitrate dehydrogenase: B0X71_06765.
Step 4: 2-Oxoglutarate + Enzyme N6-(lipoyl)lysine => [Dihydrolipoyllysine-residue succinyltransferase] S-succinyldihydrolipoyllysine. 2-Oxoglutarate + Thiamin diphosphate <=> 3-Carboxy-1-hydroxypropyl-ThPP + CO2 (R00621, EC 1.2.4.2). Catalysed by 2-oxoglutarate dehydrogenase E1 component: B0X71_10780. Then: 3-Carboxy-1-hydroxypropyl-ThPP + Enzyme N6-(lipoyl)lysine <=> [Dihydrolipoyllysine-residue succinyltransferase] S-succinyldihydrolipoyllysine + Thiamin diphosphate (R03316, EC 1.2.4.2). Catalysed by 2-oxoglutarate dehydrogenase E1 component: B0X71_10780. Alternatively: 2-Oxoglutarate + Enzyme N6-(lipoyl)lysine <=> [Dihydrolipoyllysine-residue succinyltransferase] S-succinyldihydrolipoyllysine + CO2 (R01700, EC 1.2.4.2). Catalysed by 2-oxoglutarate dehydrogenase E1 component: B0X71_10780.
Step 5: [Dihydrolipoyllysine-residue succinyltransferase] S-succinyldihydrolipoyllysine => Succinyl-CoA + Enzyme N6-(dihydrolipoyl)lysine. Succinyl-CoA + Enzyme N6-(dihydrolipoyl)lysine <=> CoA + [Dihydrolipoyllysine-residue succinyltransferase] S-succinyldihydrolipoyllysine (R02570, EC 2.3.1.61). Catalysed by 2-oxoglutarate dehydrogenase E2 component (dihydrolipoamide succinyltransferase): B0X71_10775.
Step 6: Enzyme N6-(dihydrolipoyl)lysine => Enzyme N6-(lipoyl)lysine. Enzyme N6-(dihydrolipoyl)lysine + NAD+ <=> Enzyme N6-(lipoyl)lysine + NADH + H+ (R07618, EC 1.8.1.4). Catalysed by dihydrolipoyl dehydrogenase: B0X71_07985, B0X71_12610.
Step 7: Succinyl-CoA <=> Succinate. ATP + Succinate + CoA <=> ADP + Orthophosphate + Succinyl-CoA (R00405, EC 6.2.1.5). Catalysed by succinyl-CoA synthetase alpha subunit: B0X71_12025; succinyl-CoA synthetase beta subunit: B0X71_12030.
Step 8: Succinate <=> Fumarate. Quinone + Succinate <=> Hydroquinone + Fumarate (R02164, EC 1.3.5.1). Catalysed by succinate dehydrogenase flavoprotein subunit: B0X71_06960; succinate dehydrogenase iron-sulfur subunit: B0X71_06965; succinate dehydrogenase cytochrome b subunit: B0X71_06955.
Step 9: Fumarate <=> (S)-Malate. (S)-Malate <=> Fumarate + H2O (R01082, EC 4.2.1.2). Catalysed by fumarate hydratase, class II: B0X71_02085.
Step 10: (S)-Malate => Oxaloacetate. (S)-Malate + NAD+ <=> Oxaloacetate + NADH + H+ (R00342, EC 1.1.1.37). Catalysed by malate dehydrogenase: B0X71_06770. Alternatively: (S)-Malate + Quinone <=> Oxaloacetate + Hydroquinone (R00361, EC 1.1.5.4). Catalysed by malate dehydrogenase (quinone): B0X71_18460.

Pentose phosphate pathway, non-oxidative phase, fructose-6P => ribose-5P (module M00007, complete in this genome):
Step 1: D-Fructose 6-phosphate + D-Glyceraldehyde 3-phosphate <=> D-Erythrose 4-phosphate + D-Xylulose 5-phosphate (R01067, EC 2.2.1.1). Catalysed by transketolase: B0X71_11680.
Step 2: D-Erythrose 4-phosphate + D-Fructose 6-phosphate <=> Sedoheptulose 7-phosphate + D-Glyceraldehyde 3-phosphate. Sedoheptulose 7-phosphate + D-Glyceraldehyde 3-phosphate <=> D-Erythrose 4-phosphate + D-Fructose 6-phosphate (R08575, EC 2.2.1.2). Catalysed by transaldolase: B0X71_15100.
Step 3: Sedoheptulose 7-phosphate + D-Glyceraldehyde 3-phosphate <=> D-Ribose 5-phosphate + D-Xylulose 5-phosphate (R01641, EC 2.2.1.1). Catalysed by transketolase: B0X71_11680.
Step 4: D-Xylulose 5-phosphate <=> D-Ribulose 5-phosphate. D-Ribulose 5-phosphate <=> D-Xylulose 5-phosphate (R01529, EC 5.1.3.1). Catalysed by ribulose-phosphate 3-epimerase: B0X71_12160.
Step 5: D-Ribulose 5-phosphate <=> D-Ribose 5-phosphate. D-Ribose 5-phosphate <=> D-Ribulose 5-phosphate (R01056, EC 5.3.1.6). Catalysed by ribose 5-phosphate isomerase B: B0X71_15045.

Formaldehyde assimilation, ribulose monophosphate pathway (module M00345, complete in this genome):
Step 1: D-Ribulose 5-phosphate + Formaldehyde <=> D-arabino-Hex-3-ulose 6-phosphate (R05338, EC 4.1.2.43). Catalysed by 3-hexulose-6-phosphate synthase: B0X71_02090.
Step 2: D-arabino-Hex-3-ulose 6-phosphate <=> D-Fructose 6-phosphate (R05339, EC 5.3.1.27). Catalysed by 6-phospho-3-hexuloisomerase: B0X71_02095.
Step 3: D-Fructose 6-phosphate => D-Fructose 1,6-bisphosphate. Reaction R00756 (B0X71_06745), as in step 3 of module M00001.
Step 4: D-Fructose 1,6-bisphosphate <=> D-Glyceraldehyde 3-phosphate. Reaction R01068 (B0X71_18440, B0X71_15105), as in step 4 of module M00001.

Glyoxylate cycle (module M00012, complete in this genome):
Step 1: Acetyl-CoA + Oxaloacetate <=> Citrate. Reaction R00351 (B0X71_00925, B0X71_06760), as in step 1 of module M00009.
Step 2: Citrate => cis-Aconitate. Reaction R01325 (B0X71_08185), as in step 2 of module M00009.
Step 3: cis-Aconitate => Isocitrate. Reaction R01900 (B0X71_08185), as in step 2 of module M00009.
Step 4: Isocitrate => Glyoxylate. Isocitrate <=> Succinate + Glyoxylate (R00479, EC 4.1.3.1). Catalysed by isocitrate/methylisocitrate lyase: B0X71_13310.
Step 5: Acetyl-CoA + Glyoxylate <=> (S)-Malate. (S)-Malate + CoA <=> Acetyl-CoA + H2O + Glyoxylate (R00472, EC 2.3.3.9). Catalysed by malate synthase: B0X71_13315.
Step 6: (S)-Malate <=> Oxaloacetate. Reaction R00342 (B0X71_06770), as in step 10 of module M00009.

Glycine cleavage system (module M00621, complete in this genome):
Step 1: Glycine + Lipoylprotein <=> [Protein]-S8-aminomethyldihydrolipoyllysine + CO2 (R03425, EC 1.4.4.2). Catalysed by glycine cleavage system P protein (glycine dehydrogenase) subunit 1: B0X71_07850; glycine cleavage system P protein (glycine dehydrogenase) subunit 2: B0X71_07855.
Step 2: [Protein]-S8-aminomethyldihydrolipoyllysine + Tetrahydrofolate <=> Dihydrolipoylprotein + 5,10-Methylenetetrahydrofolate + Ammonia (R04125, EC 2.1.2.10). Catalysed by glycine cleavage system T protein (aminomethyltransferase): B0X71_07845.
Step 3: Dihydrolipoylprotein => Lipoylprotein. Dihydrolipoylprotein + NAD+ <=> Lipoylprotein + NADH + H+ (R03815, EC 1.8.1.4). Catalysed by dihydrolipoyl dehydrogenase: B0X71_07985, B0X71_12610.
Step 4: From the substrate of step 2: Glycine + Tetrahydrofolate => Ammonia + 5,10-Methylenetetrahydrofolate. Glycine + Tetrahydrofolate + NAD+ <=> 5,10-Methylenetetrahydrofolate + Ammonia + CO2 + NADH + H+ (R01221, EC 1.4.1.27). Catalysed by glycine cleavage system P protein (glycine dehydrogenase) subunit 1: B0X71_07850; glycine cleavage system P protein (glycine dehydrogenase) subunit 2: B0X71_07855; dihydrolipoyl dehydrogenase: B0X71_07985, B0X71_12610; glycine cleavage system T protein (aminomethyltransferase): B0X71_07845; glycine cleavage system H protein: B0X71_05930.

Cysteine biosynthesis, serine => cysteine (module M00021, complete in this genome):
Step 1: L-Serine => O-Acetyl-L-serine. L-Serine + Acetyl-CoA <=> O-Acetyl-L-serine + CoA (R00586, EC 2.3.1.30). Catalysed by serine O-acetyltransferase: B0X71_00470.
Step 2: O-Acetyl-L-serine + Hydrogen sulfide => L-Cysteine. O-Acetyl-L-serine + Hydrogen sulfide <=> L-Cysteine + Acetate (R00897, EC 2.5.1.47). Catalysed by cysteine synthase: B0X71_00320, B0X71_17800.

Phosphate acetyltransferase-acetate kinase pathway, acetyl-CoA => acetate (module M00579, complete in this genome):
Step 1: Acetyl-CoA <=> Acetyl phosphate. Acetyl-CoA + Orthophosphate <=> CoA + Acetyl phosphate (R00230, EC 2.3.1.8). Catalysed by phosphate acetyltransferase: B0X71_15300.
Step 2: Acetyl phosphate <=> Acetate. ATP + Acetate <=> ADP + Acetyl phosphate (R00315, EC 2.7.2.1). Catalysed by acetate kinase: B0X71_06685.

Reductive pentose phosphate cycle (Calvin cycle) (module M00165, partly present):
Step 1: CO2 + D-Ribulose 1,5-bisphosphate => 3-Phospho-D-glycerate. Reaction R00024. No gene is listed for this step.
Step 2: 3-Phospho-D-glycerate <=> 3-Phospho-D-glyceroyl phosphate. Reaction R01512 (B0X71_05845), as in step 7 of module M00001.
Step 3: 3-Phospho-D-glyceroyl phosphate <=> D-Glyceraldehyde 3-phosphate. Reaction R01061 (B0X71_05840, B0X71_06805), as in step 6 of module M00001. Alternatively: Reaction R01063 (B0X71_06805), as in step 6 of module M00001.
Step 4: D-Glyceraldehyde 3-phosphate <=> Glycerone phosphate. Reaction R01015 (B0X71_05850), as in step 5 of module M00001.
Step 5: D-Glyceraldehyde 3-phosphate + Glycerone phosphate <=> D-Fructose 1,6-bisphosphate. Reaction R01068 (B0X71_18440, B0X71_15105), as in step 4 of module M00001.
Step 6: D-Fructose 1,6-bisphosphate => D-Fructose 6-phosphate. D-Fructose 1,6-bisphosphate + H2O <=> D-Fructose 6-phosphate + Orthophosphate (R00762, EC 3.1.3.11). Catalysed by fructose-1,6-bisphosphatase II: B0X71_15090.
Step 7: D-Fructose 6-phosphate + D-Glyceraldehyde 3-phosphate <=> D-Erythrose 4-phosphate + D-Xylulose 5-phosphate. Reaction R01067 (B0X71_11680), as in step 1 of module M00007.
Step 8: D-Erythrose 4-phosphate + Glycerone phosphate => Sedoheptulose 1,7-bisphosphate. Sedoheptulose 1,7-bisphosphate <=> Glycerone phosphate + D-Erythrose 4-phosphate (R01829, EC 4.1.2.13). Catalysed by fructose-bisphosphate aldolase, class I: B0X71_18440; fructose-bisphosphate aldolase, class II: B0X71_15105.
Step 9: From the product of step 7: D-Erythrose 4-phosphate + D-Fructose 6-phosphate <=> Sedoheptulose 7-phosphate + D-Glyceraldehyde 3-phosphate. Reaction R08575 (B0X71_15100), as in step 2 of module M00007.
Step 10: From the product of step 8: Sedoheptulose 1,7-bisphosphate => Sedoheptulose 7-phosphate. Reaction R01845. No gene is listed for this step.
Step 11: Sedoheptulose 7-phosphate + D-Glyceraldehyde 3-phosphate <=> D-Ribose 5-phosphate + D-Xylulose 5-phosphate. Reaction R01641 (B0X71_11680), as in step 3 of module M00007.
Step 12: D-Ribose 5-phosphate <=> D-Ribulose 5-phosphate. Reaction R01056 (B0X71_15045), as in step 5 of module M00007.
Step 13: From the product of step 11: D-Xylulose 5-phosphate <=> D-Ribulose 5-phosphate. Reaction R01529 (B0X71_12160), as in step 4 of module M00007.
Step 14: D-Ribulose 5-phosphate => D-Ribulose 1,5-bisphosphate. Reaction R01523. No gene is listed for this step.

Pentose phosphate pathway (Pentose phosphate cycle) (module M00004, partly present):
Step 1: beta-D-Glucose 6-phosphate => D-Glucono-1,5-lactone 6-phosphate. Reaction R02736 or R10907. No gene is listed for this step.
Step 2: D-Glucono-1,5-lactone 6-phosphate => 6-Phospho-D-gluconate. D-Glucono-1,5-lactone 6-phosphate + H2O <=> 6-Phospho-D-gluconate (R02035, EC 3.1.1.31). Catalysed by 6-phosphogluconolactonase: B0X71_02920.
Step 3: 6-Phospho-D-gluconate => D-Ribulose 5-phosphate. 6-Phospho-D-gluconate + NADP+ <=> D-Ribulose 5-phosphate + CO2 + NADPH + H+ (R01528, EC 1.1.1.44). Catalysed by 6-phosphogluconate dehydrogenase: B0X71_07335. Alternatively: 6-Phospho-D-gluconate + NAD+ <=> D-Ribulose 5-phosphate + CO2 + NADH + H+ (R10221, EC 1.1.1.343). Catalysed by 6-phosphogluconate dehydrogenase: B0X71_07335.
Step 4: D-Ribulose 5-phosphate <=> D-Xylulose 5-phosphate. Reaction R01529 (B0X71_12160), as in step 4 of module M00007.
Step 5: From the product of step 3: D-Ribulose 5-phosphate <=> D-Ribose 5-phosphate. Reaction R01056 (B0X71_15045), as in step 5 of module M00007.
Step 6: D-Ribose 5-phosphate + D-Xylulose 5-phosphate <=> Sedoheptulose 7-phosphate + D-Glyceraldehyde 3-phosphate. Reaction R01641 (B0X71_11680), as in step 3 of module M00007.
Step 7: Sedoheptulose 7-phosphate + D-Glyceraldehyde 3-phosphate <=> D-Erythrose 4-phosphate + D-Fructose 6-phosphate. Reaction R08575 (B0X71_15100), as in step 2 of module M00007.
Step 8: D-Erythrose 4-phosphate + D-Xylulose 5-phosphate <=> D-Fructose 6-phosphate + D-Glyceraldehyde 3-phosphate. Reaction R01067 (B0X71_11680), as in step 1 of module M00007.
Step 9: D-Fructose 6-phosphate <=> alpha-D-Glucose 6-phosphate. Reaction R13199 (B0X71_18060), as in step 2 of module M00001.
Step 10: alpha-D-Glucose 6-phosphate <=> beta-D-Glucose 6-phosphate (R02739, EC 5.3.1.9). Catalysed by glucose-6-phosphate isomerase: B0X71_18060.

Semi-phosphorylative Entner-Doudoroff pathway, gluconate => glycerate-3P (module M00308, partly present):
Step 1: D-Gluconic acid => 2-Dehydro-3-deoxy-D-gluconate. Reaction R01538. No gene is listed for this step.
Step 2: 2-Dehydro-3-deoxy-D-gluconate => 2-Dehydro-3-deoxy-6-phospho-D-gluconate. ATP + 2-Dehydro-3-deoxy-D-gluconate <=> ADP + 2-Dehydro-3-deoxy-6-phospho-D-gluconate (R01541, EC 2.7.1.45). Catalysed by 2-dehydro-3-deoxygluconokinase: B0X71_16940, B0X71_20770.
Step 3: 2-Dehydro-3-deoxy-6-phospho-D-gluconate <=> D-Glyceraldehyde 3-phosphate + Pyruvate (R05605, EC 4.1.2.14). Catalysed by 2-dehydro-3-deoxyphosphogluconate aldolase / (4S)-4-hydroxy-2-oxoglutarate aldolase: B0X71_16935, B0X71_20775.
Step 4: D-Glyceraldehyde 3-phosphate <=> 3-Phospho-D-glyceroyl phosphate. Reaction R01061 (B0X71_05840, B0X71_06805), as in step 6 of module M00001. Alternatively: Reaction R01063 (B0X71_06805), as in step 6 of module M00001.
Step 5: 3-Phospho-D-glyceroyl phosphate <=> 3-Phospho-D-glycerate. Reaction R01512 (B0X71_05845), as in step 7 of module M00001.

Propanoyl-CoA metabolism, propanoyl-CoA => succinyl-CoA (module M00741, partly present):
Step 1: Propanoyl-CoA => (S)-Methylmalonyl-CoA. ATP + Propanoyl-CoA + HCO3- <=> ADP + Orthophosphate + (S)-Methylmalonyl-CoA (R01859, EC 6.4.1.3). Catalysed by propionyl-CoA carboxylase beta subunit: B0X71_08040.
Step 2: (S)-Methylmalonyl-CoA => (R)-Methylmalonyl-CoA. (R)-Methylmalonyl-CoA <=> (S)-Methylmalonyl-CoA (R02765, EC 5.1.99.1). Catalysed by methylmalonyl-CoA/ethylmalonyl-CoA epimerase: B0X71_08035, B0X71_09820, B0X71_09885.
Step 3: (R)-Methylmalonyl-CoA <=> Succinyl-CoA (R00833, EC 5.4.99.2). Catalysed by methylmalonyl-CoA mutase: B0X71_08005, B0X71_08010.

Further reactions:
* Acetyl-CoA => Malonyl-CoA. ATP + Acetyl-CoA + HCO3- <=> ADP + Orthophosphate + Malonyl-CoA (R00742, EC 6.4.1.2). Catalysed by acetyl-CoA carboxylase, biotin carboxylase subunit: B0X71_07890, B0X71_12400; acetyl-CoA carboxylase carboxyl transferase subunit alpha: B0X71_06740; acetyl-CoA carboxylase carboxyl transferase subunit beta: B0X71_06735; acetyl-CoA carboxylase biotin carboxyl carrier protein: B0X71_07885, B0X71_12395.
* Crotonoyl-CoA <=> (S)-3-Hydroxybutanoyl-CoA. (S)-3-Hydroxybutanoyl-CoA <=> Crotonoyl-CoA + H2O (R03026, EC 4.2.1.150). Catalysed by short-chain-enoyl-CoA hydratase: B0X71_01755, B0X71_05350, B0X71_17480.
* (S)-3-Hydroxybutanoyl-CoA <=> Acetoacetyl-CoA. (S)-3-Hydroxybutanoyl-CoA + NAD+ <=> Acetoacetyl-CoA + NADH + H+ (R01975, EC 1.1.1.35). Catalysed by 3-hydroxyacyl-CoA dehydrogenase: B0X71_05910.
* Acetoacetyl-CoA <=> Acetyl-CoA. 2 Acetyl-CoA <=> CoA + Acetoacetyl-CoA (R00238, EC 2.3.1.9). Catalysed by acetyl-CoA C-acetyltransferase: B0X71_11660, B0X71_13830, B0X71_15165, B0X71_17035, B0X71_17350.
* (R)-3-Hydroxybutanoyl-CoA <=> Crotonoyl-CoA. (R)-3-Hydroxybutanoyl-CoA <=> Crotonoyl-CoA + H2O (R03027, EC 4.2.1.55). Catalysed by 3-hydroxybutyryl-CoA dehydratase: B0X71_06775.
* (2S)-Ethylmalonyl-CoA <=> (2R)-Ethylmalonyl-CoA (R09979, EC 5.1.99.1). Catalysed by methylmalonyl-CoA/ethylmalonyl-CoA epimerase: B0X71_08035, B0X71_09820, B0X71_09885.
* Pyruvate => Oxaloacetate. ATP + Pyruvate + HCO3- <=> ADP + Orthophosphate + Oxaloacetate (R00344, EC 6.4.1.1). Catalysed by pyruvate carboxylase: B0X71_12525.
* Hydrogen peroxide => Oxygen. 2 Hydrogen peroxide <=> Oxygen + 2 H2O (R00009, EC 1.11.1.6). Catalysed by catalase: B0X71_01705, B0X71_16215.
* Glycine => L-Serine. 5,10-Methylenetetrahydrofolate + Glycine + H2O <=> Tetrahydrofolate + L-Serine (R00945, EC 2.1.2.1). Catalysed by glycine hydroxymethyltransferase: B0X71_15035.
* (S)-Malate <=> Pyruvate. (S)-Malate + NAD+ <=> Pyruvate + CO2 + NADH + H+ (R00214, EC 1.1.1.38). Catalysed by malate dehydrogenase (oxaloacetate-decarboxylating): B0X71_13235, B0X71_13405.
* Acetate => Acetyl-CoA. ATP + Acetate + CoA <=> AMP + Diphosphate + Acetyl-CoA (R00235, EC 6.2.1.1). Catalysed by acetyl-CoA synthetase: B0X71_06615, B0X71_06665, B0X71_08830, B0X71_13975.
* Formate + Tetrahydrofolate => 10-Formyltetrahydrofolate. Tetrahydrofolate + Formate + ATP <=> ADP + Orthophosphate + 10-Formyltetrahydrofolate (R00943, EC 6.3.4.3). Catalysed by formate--tetrahydrofolate ligase: B0X71_01350.
* 10-Formyltetrahydrofolate => 5,10-Methenyltetrahydrofolate. 5,10-Methenyltetrahydrofolate + H2O <=> 10-Formyltetrahydrofolate + H+ (R01655, EC 3.5.4.9). Catalysed by methylenetetrahydrofolate dehydrogenase (NADP+) / methenyltetrahydrofolate cyclohydrolase: B0X71_07905.
* 5,10-Methenyltetrahydrofolate => 5,10-Methylenetetrahydrofolate. 5,10-Methylenetetrahydrofolate + NADP+ <=> 5,10-Methenyltetrahydrofolate + NADPH (R01220, EC 1.5.1.5). Catalysed by methylenetetrahydrofolate dehydrogenase (NADP+) / methenyltetrahydrofolate cyclohydrolase: B0X71_07905.
* Propanoyl-CoA => Propenoyl-CoA. Electron-transferring flavoprotein + Propanoyl-CoA <=> Reduced electron-transferring flavoprotein + Propenoyl-CoA (R04432, EC 1.3.8.1). Catalysed by butyryl-CoA dehydrogenase: B0X71_15150.
* 3-Oxopropanoate => Acetyl-CoA. 3-Oxopropanoate + CoA + NAD+ <=> Acetyl-CoA + CO2 + NADH + H+ (R00705, EC 1.2.1.18, 1.2.1.27). Catalysed by malonate-semialdehyde dehydrogenase (acetylating) / methylmalonate-semialdehyde dehydrogenase: B0X71_17805.
* 3-Oxopropanoate => Acetyl-CoA. 3-Oxopropanoate + CoA + NADP+ <=> Acetyl-CoA + CO2 + NADPH + H+ (R00706, EC 1.2.1.18). Catalysed by malonate-semialdehyde dehydrogenase (acetylating) / methylmalonate-semialdehyde dehydrogenase: B0X71_17805.
* Oxaloacetate => Phosphoenolpyruvate. ATP + Oxaloacetate <=> ADP + Phosphoenolpyruvate + CO2 (R00341, EC 4.1.1.49). Catalysed by phosphoenolpyruvate carboxykinase (ATP): B0X71_06415.
* 3-Phospho-D-glycerate => 3-Phosphonooxypyruvate. 3-Phospho-D-glycerate + NAD+ <=> 3-Phosphonooxypyruvate + NADH + H+ (R01513, EC 1.1.1.95). Catalysed by D-3-phosphoglycerate dehydrogenase / 2-oxoglutarate reductase: B0X71_11190.
* D-Ribose 5-phosphate <=> 5-Phospho-alpha-D-ribose 1-diphosphate. ATP + D-Ribose 5-phosphate <=> AMP + 5-Phospho-alpha-D-ribose 1-diphosphate (R01049, EC 2.7.6.1). Catalysed by ribose-phosphate pyrophosphokinase: B0X71_00240, B0X71_17920, B0X71_17965.
* Pyruvate => Acetyl-CoA. Pyruvate + CoA + NAD+ <=> Acetyl-CoA + CO2 + NADH + H+ (R00209, EC 1.2.1.104). Catalysed by pyruvate dehydrogenase E1 component subunit alpha: B0X71_12625; pyruvate dehydrogenase E1 component subunit beta: B0X71_12620; dihydrolipoyl dehydrogenase: B0X71_07985, B0X71_12610; pyruvate dehydrogenase E2 component (dihydrolipoyllysine-residue acetyltransferase): B0X71_12615, B0X71_17440.
* Butanoyl-CoA => Crotonoyl-CoA. Butanoyl-CoA + FAD <=> FADH2 + Crotonoyl-CoA (R01175, EC 1.3.8.1). Catalysed by butyryl-CoA dehydrogenase: B0X71_15150.
* (S)-3-Hydroxybutanoyl-CoA <=> Acetoacetyl-CoA. (S)-3-Hydroxybutanoyl-CoA + NADP+ <=> Acetoacetyl-CoA + NADPH + H+ (R01976, EC 1.1.1.157). Catalysed by 3-hydroxybutyryl-CoA dehydrogenase: B0X71_01750, B0X71_15160, B0X71_17475.
* D-Glyceraldehyde 3-phosphate => 3-Phospho-D-glycerate. D-Glyceraldehyde 3-phosphate + NADP+ + H2O <=> 3-Phospho-D-glycerate + NADPH + H+ (R01058, EC 1.2.1.9). Catalysed by glyceraldehyde-3-phosphate dehydrogenase (NADP+): B0X71_17120.
* 2-Oxoglutarate => Succinyl-CoA. 2-Oxoglutarate + CoA + NAD+ <=> Succinyl-CoA + CO2 + NADH + H+ (R08549, EC 1.2.1.105). Catalysed by 2-oxoglutarate dehydrogenase E1 component: B0X71_10780; dihydrolipoyl dehydrogenase: B0X71_07985, B0X71_12610; 2-oxoglutarate dehydrogenase E2 component (dihydrolipoamide succinyltransferase): B0X71_10775.
* alpha-D-Glucose 6-phosphate <=> beta-D-Fructose 6-phosphate (R02740, EC 5.3.1.9). Catalysed by glucose-6-phosphate isomerase: B0X71_18060.
* L-Serine => Ammonia + Pyruvate. L-Serine <=> Pyruvate + Ammonia (R00220, EC 4.3.1.17, 4.3.1.19). Catalysed by L-serine dehydratase: B0X71_12130, B0X71_12135; threonine dehydratase: B0X71_00610, B0X71_04250, B0X71_14425, B0X71_18025.
* Formate => CO2. Formate + NAD+ <=> H+ + CO2 + NADH (R00519, EC 1.17.1.9). Catalysed by formate dehydrogenase major subunit: B0X71_14010.
* D-Gluconic acid => 6-Phospho-D-gluconate. ATP + D-Gluconic acid <=> ADP + 6-Phospho-D-gluconate (R01737, EC 2.7.1.12). Catalysed by gluconokinase: B0X71_07345.
* Formaldehyde => Formate. S-(Hydroxymethyl)glutathione + NAD+ <=> S-Formylglutathione + NADH + H+ (R06983, EC 1.1.1.284). Catalysed by S-(hydroxymethyl)glutathione dehydrogenase / alcohol dehydrogenase: B0X71_15550.
* Formamide => Formate + Ammonia. Formamide + H2O <=> Formate + Ammonia (R00524, EC 3.5.1.49). Catalysed by formamidase: B0X71_13340.
* Links beta-D-Glucose and D-Glucono-1,5-lactone. beta-D-Glucose + NAD+ <=> D-Glucono-1,5-lactone + NADH + H+ (R01520, EC 1.1.1.47). Catalysed by glucose 1-dehydrogenase: B0X71_01130.
* Links beta-D-Glucose and D-Glucono-1,5-lactone. beta-D-Glucose + NADP+ <=> D-Glucono-1,5-lactone + NADPH + H+ (R01521, EC 1.1.1.47). Catalysed by glucose 1-dehydrogenase: B0X71_01130.

Other genes on the map:
* B0X71_03160: methylisocitrate lyase [K03417; EC 4.1.3.30]

Modules complete in this genome:
* Cysteine biosynthesis, serine => cysteine (M00021)
* Formaldehyde assimilation, ribulose monophosphate pathway (M00345)
* Citrate cycle, first carbon oxidation, oxaloacetate => 2-oxoglutarate (M00010)
* Citrate cycle, second carbon oxidation, 2-oxoglutarate => oxaloacetate (M00011)
* Glyoxylate cycle (M00012)
* Glycolysis, core module involving three-carbon compounds (M00002)
* PRPP biosynthesis, ribose-5P => PRPP (M00005)
* Glycolysis (Embden-Meyerhof pathway), glucose => pyruvate (M00001)
* Pentose phosphate pathway, non-oxidative phase, fructose-6P => ribose-5P (M00007)
* Citrate cycle (TCA cycle, Krebs cycle) (M00009)
* Glycine cleavage system (M00621)
* Phosphate acetyltransferase-acetate kinase pathway, acetyl-CoA => acetate (M00579)
* Pyruvate oxidation, pyruvate => acetyl-CoA (M00307)
